LNT-DEGRADATION in an organism or community that the file does not name
Subsystem of C_symbiosum (DriesClose/Validation-PaRMMoSaHN), a genome-scale metabolic model of an organism or community that the file does not name. It holds 15 reactions and 10 genes.

reaction | equation | compartment | EC | gene rule | PMID
rxn05598_c0: ATP phosphohydrolase (disaccharide-importing) | H2O [cytosol] + ATP [cytosol] + LACT [extracellular space] -> Phosphate [cytosol] + H+ [cytosol] + ADP [cytosol] + LACT [cytosol] | several | 3.6.3.18 | NOEMGP_06730 or NOEMGP_08330 or NOEMGP_10235 or NOEMGP_11965 or NOEMGP_14830 or NOEMGP_15755 | -
rxn00816_c0: Lactose galactohydrolase | H2O + LACT -> D-Glucose + Galactose | cytosol | 3.2.1.108 | - | -
rxn15230_c0: Lactose galactohydrolase | H2O + LACT -> Galactose + ALPHA-D-GLUCOSE | cytosol | 3.2.1.108 | - | -
rxn15582_c0: Lactose galactohydrolase | H2O + LACT -> beta D-Galactose + ALPHA-D-GLUCOSE | cytosol | 3.2.1.108 | NOEMGP_14610 | -
rxn15588_c0: Lactase | H2O + LACT -> beta-D-Glucose + beta D-Galactose | cytosol | 3.2.1.108 | NOEMGP_14610 | -
rxn05608_c0: ATP phosphohydrolase (disaccharide-importing) | H2O [cytosol] + ATP [cytosol] + Amylotriose [extracellular space] -> Phosphate [cytosol] + H+ [cytosol] + ADP [cytosol] + Amylotriose [cytosol] | several | 3.6.3.18, 7.5.2.2 | NOEMGP_06730 or NOEMGP_08330 or NOEMGP_10235 or NOEMGP_11390 or NOEMGP_11965 or NOEMGP_14830 or NOEMGP_15755 | -
rxn10833_c0: ATP phosphohydrolase (disaccharide-importing) | H2O [cytosol] + ATP [cytosol] + Maltoheptaose [extracellular space] -> Phosphate [cytosol] + H+ [cytosol] + ADP [cytosol] + Maltoheptaose [cytosol] | several | 3.6.3.18 | NOEMGP_06730 or NOEMGP_08330 or NOEMGP_10235 or NOEMGP_11965 or NOEMGP_14830 or NOEMGP_15755 | -
rxn10839_c0: ATP phosphohydrolase (disaccharide-importing) | H2O [cytosol] + ATP [cytosol] + TRHL [extracellular space] -> Phosphate [cytosol] + H+ [cytosol] + ADP [cytosol] + TRHL [cytosol] | several | 3.6.3.18 | NOEMGP_00115 or NOEMGP_06730 or NOEMGP_08330 or NOEMGP_10235 or NOEMGP_11965 or NOEMGP_14830 or NOEMGP_15755 | -
rxn18552_c0: ATP phosphohydrolase (disaccharide-importing) | H2O [cytosol] + ATP [cytosol] + Stachyose [extracellular space] -> Phosphate [cytosol] + H+ [cytosol] + ADP [cytosol] + Stachyose [cytosol] | several | 3.6.3.18 | NOEMGP_06730 or NOEMGP_08330 or NOEMGP_10235 or NOEMGP_11965 or NOEMGP_14830 or NOEMGP_15755 | -
rxn90005_c0: ATP phosphohydrolase (lbeta-lactose importing) | H2O [cytosol] + ATP [cytosol] + beta-Lactose [extracellular space] -> Phosphate [cytosol] + H+ [cytosol] + ADP [cytosol] + beta-Lactose [cytosol] | several | 3.6.3.18, 7.5.2.2 | NOEMGP_06730 or NOEMGP_08330 or NOEMGP_10235 or NOEMGP_11965 or NOEMGP_14830 or NOEMGP_15755 | -
rxn15136_c0: Lactose galactohydrolase | H2O + beta-Lactose -> beta-D-Glucose + beta D-Galactose | cytosol | 3.2.1.108 | NOEMGP_14610 | -
rxn35560_c0: Lactose galactohydrolase | H2O + beta-Lactose -> D-Glucose + Galactose | cytosol | 3.2.1.108 | NOEMGP_14610 | -
rxn90009_c0: Lacto-N-biose ABC transporter | H2O [cytosol] + ATP [cytosol] + Lacto-N-biose [extracellular space] -> Phosphate [cytosol] + H+ [cytosol] + ADP [cytosol] + Lacto-N-biose [cytosol] | several | 3.6.3.18, 7.5.2.2 | NOEMGP_06730 or NOEMGP_08330 or NOEMGP_10235 or NOEMGP_11965 or NOEMGP_14830 or NOEMGP_15755 | -
rxn03634_c0: beta-D-Galactopyranosyl-(13)-N-acetyl-D-hexosamine:phosphate galactosyltransferase | Phosphate + Lacto-N-biose -> N-Acetyl-D-glucosamine + D-Galactose 1-phosphate | cytosol | 2.4.1.211 | NOEMGP_15730 | -
rxn15537_c0: beta-D-galactopyranosyl-(1->3)-N-acetyl-D-hexosamine:phosphate galactosyltransferase | Phosphate + Lacto-N-biose -> D-Galactose 1-phosphate + N-Acetyl-beta-D-glucosamine | cytosol | 2.4.1.211 | NOEMGP_15730 | -

Genes: NOEMGP_15730, NOEMGP_06730, NOEMGP_08330, NOEMGP_10235, NOEMGP_11965, NOEMGP_14830, NOEMGP_15755, NOEMGP_11390, NOEMGP_00115, NOEMGP_14610